Histidine metabolism in Bifidobacterium longum (strain NCC 2705)
Subsystem of Path2Models BMID000000140459, a genome-scale metabolic model of Bifidobacterium longum (strain NCC 2705). It holds 13 reactions and 23 genes.
The model assigns no subsystems; reactions are grouped by the KEGG pathway of their KEGG reaction, so a group may be only a fragment of its pathway. Arrows are two-way because the pipeline did not curate directions.

- NH4(+) + trans-urocanate <=> L-histidine zwitterion in the intracellular. L-histidine ammonia-lyase (urocanate-forming) (EC 4.3.1.3), encoded by BL1249 or MetaCyc_GI1E_1463_MONOMER.
- H2O + L-histidinal + NAD(+) <=> 2 H(+) + NADH(2-) + L-histidine zwitterion in the intracellular. L-histidinal:NAD+ oxidoreductase (EC 1.1.1.23), encoded by BL1295 or MetaCyc_GI1E_136_MONOMER.
- H(+) + S-adenosyl-L-homocysteine + N(pros)-methyl-L-histidine <=> L-histidine zwitterion + S-adenosyl-L-methionine in the intracellular. S-adenosyl-L-methionine:L-histidine N-methyltransferase (EC 2.1.1.-), encoded by BL0865 or BL1394.
- 2 H(+) + NADH(2-) + imidazole-4-acetate <=> imidazole-4-acetaldehyde + H2O + NAD(+) in the intracellular. Imidazole acetaldehyde:NAD+ oxidoreductase (EC 1.2.1.3), encoded by BL1124.
- H(+) + NADH(2-) + L-histidinal <=> L-histidinol(1+) + NAD(+) in the intracellular. L-Histidinol:NAD+ oxidoreductase (EC 1.1.1.23), encoded by BL1295 or MetaCyc_GI1E_136_MONOMER.
- L-histidinol(1+) + phosphate <=> L-histidinol phosphate(1-) + H2O in the intracellular. L-Histidinol-phosphate phosphohydrolase (EC 3.1.3.15), no gene assigned.
- 3-(imidazol-4-yl)-2-oxopropyl phosphate(2-) + L-glutamate <=> L-histidinol phosphate(1-) + 2-oxoglutarate in the intracellular. 5-Amino-2-oxopentanoate:2-oxoglutarate aminotransferase (EC 2.6.1.9), encoded by BL1296 or MetaCyc_GI1E_137_MONOMER.
- ATP + 5-phosphoribosyl diphosphate <=> diphosphate(3-) + 1-(5-phospho-D-ribosyl)-ATP in the intracellular. 1-(5-phospho-D-ribosyl)-ATP:diphosphate phospho-alpha-D-ribosyl-transferase (EC 2.4.2.17), encoded by BL0751 or MetaCyc_GI1E_419_MONOMER.
- H(+) + diphosphate(3-) + 1-(5-phosphoribosyl)-5'-AMP <=> 1-(5-phospho-D-ribosyl)-ATP + H2O in the intracellular. Phosphoribosyl-ATP pyrophosphohydrolase (EC 3.6.1.31), encoded by BL0752 or MetaCyc_GI1E_420_MONOMER.
- 3-(imidazol-4-yl)-2-oxopropyl phosphate(2-) + H2O <=> D-erythro-1-(imidazol-4-yl)glycerol 3-phosphate(2-) in the intracellular. D-erythro-1-(Imidazol-4-yl)glycerol 3-phosphate hydro-lyase (EC 4.2.1.19), encoded by BL1297 or MetaCyc_GI1E_138_MONOMER.
- H(+) + D-erythro-1-(imidazol-4-yl)glycerol 3-phosphate(2-) + 5-amino-1-(5-phospho-D-ribosyl)imidazole-4-carboxamide(2-) + L-glutamate <=> 5-[(5-phospho-1-deoxy-D-ribulos-1-ylimino)methylamino]-1-(5-phospho-D-ribosyl)imidazole-4-carboxamide + L-glutamine zwitterion in the intracellular. R04558 (EC 2.4.2.-, 4.1.3.-), encoded by BL0685 or BL1299 or MetaCyc_GI1E_139_MONOMER or MetaCyc_GI1E_350_MONOMER.
- 1-(5-phospho-D-ribosyl)-5-[(5-phospho-D-ribosylamino)methylideneamino]imidazole-4-carboxamide(4-) <=> 5-[(5-phospho-1-deoxy-D-ribulos-1-ylimino)methylamino]-1-(5-phospho-D-ribosyl)imidazole-4-carboxamide in the intracellular. N-(5'-Phospho-D-ribosylformimino)-5-amino-1- (5''-phospho-D-ribosyl)-4-imidazolecarboxamide ketol-isomerase (EC 5.3.1.16), encoded by BL1300 or MetaCyc_GI1E_140_MONOMER.
- 1-(5-phospho-D-ribosyl)-5-[(5-phospho-D-ribosylamino)methylideneamino]imidazole-4-carboxamide(4-) <=> 1-(5-phosphoribosyl)-5'-AMP + H2O in the intracellular. 1-(5-phospho-D-ribosyl)-AMP 1,6-hydrolase (EC 3.5.4.19), encoded by BL0686 or MetaCyc_GI1E_351_MONOMER.

Genes: BL1249, MetaCyc_GI1E_1463_MONOMER, BL1124, BL0751, MetaCyc_GI1E_419_MONOMER, BL1295, MetaCyc_GI1E_136_MONOMER, BL1296, MetaCyc_GI1E_137_MONOMER, BL1297, MetaCyc_GI1E_138_MONOMER, BL1300, MetaCyc_GI1E_140_MONOMER, BL0686, MetaCyc_GI1E_351_MONOMER, BL0752, MetaCyc_GI1E_420_MONOMER, BL0685, BL1299, MetaCyc_GI1E_139_MONOMER, MetaCyc_GI1E_350_MONOMER, BL0865, BL1394